Organism: Mus musculus
Category: Metabolite Pathway / Metabolic
Propagated by homology from PW020771

## Summary
A triglyceride (TG, triacylglycerol, TAG, or triacylglyceride) is an ester derived from glycerol and three fatty acids. Triglycerides are the main constituents of body fat in humans and other animals, as well as vegetable fat. They are also present in the blood to enable the bidirectional transference of adipose fat and blood glucose from the liver, and are a major component of human skin oils. (Wikipedia) De novo biosynthesis of triglycerides is also known as the phosphatidic acid pathway, and it is mainly associated with the liver and adipose tissue. All membrane-localized enzymes are coloured dark green in the image. First, dihydroxyacetone phosphate (or glycerone phosphate) from glycolysis is used by the cytosolic enzyme glycerol-3-phosphate dehydrogenase [NAD(+)] to synthesize sn-glycerol 3-phosphate. Second, the mitochondrial outer membrane enzyme glycerol-3-phosphate acyltransferase esterifies an acyl-group to the sn-1 position of sn-glycerol 3-phosphate to form 1-acyl-sn-glycerol 3-phosphate (lysophosphatidic acid or LPA). The next three steps are localized to the endoplasmic reticulum membrane. The enzyme 1-acyl-sn-glycerol-3-phosphate acyltransferase converts LPA into phosphatidic acid (1,2-diacyl-sn-glycerol 3-phosphate) by esterifying an acyl-group to the sn-2 position of the glycerol backbone. Next, magnesium-dependent phosphatidate phosphatase catalyzes the conversion of phosphatidic acid into diacylglycerol. Last, the enzyme diacylglycerol O-acyltransferase synthesizes triacylglycerol from diacylglycerol and a fatty acyl-CoA.

## Reactions among these elements
1. Dihydroxyacetone phosphate + NADH => Glycerol 3-phosphate + NAD; catalyst: Glycerol-3-phosphate dehydrogenase [NAD(+)], cytoplasmic (Gpd1)
2. Docosanoyl-CoA + Glycerol 3-phosphate => Coenzyme A + LysoPA(22:0/0:0); catalyst: Glycerol-3-phosphate acyltransferase (Gpam)
3. LysoPA(22:0/0:0) + Adrenoyl-CoA => Coenzyme A + PA(22:0/22:4(7Z,10Z,13Z,16Z)); catalyst: 1-Acyl-sn-glycerol-3-phosphate acyltransferase (Agpat2)
4. PA(22:0/22:4(7Z,10Z,13Z,16Z)) + Water => DG(22:0/22:4(7Z,10Z,13Z,16Z)/0:0) + Phosphate; catalyst: Phosphatidate phosphatase (Lpin1)
5. DG(22:0/22:4(7Z,10Z,13Z,16Z)/0:0) + Docosanoyl-CoA => TG(22:0/22:4(7Z,10Z,13Z,16Z)/22:0) + Coenzyme A; catalyst: Diacylglycerol O-acyltransferase

## Proteins
Glycerol-3-phosphate dehydrogenase [NAD(+)], cytoplasmic (Gpd1, P13707)

## Metabolites
Adrenoyl-CoA; Coenzyme A; DG(22:0/22:4(7Z,10Z,13Z,16Z)/0:0); Dihydroxyacetone phosphate; Docosanoyl-CoA; Glycerol 3-phosphate; Hydrogen Ion; LysoPA(22:0/0:0); NAD; NADH; PA(22:0/22:4(7Z,10Z,13Z,16Z)); Phosphate; TG(22:0/22:4(7Z,10Z,13Z,16Z)/22:0); Water

## References
PMID 3027100, PMID 3755721, PMID 3015943, PMID 1721057, PMID 16682971, PMID 16141072, PMID 9299423, PMID 14656967, PMID 15367102, PMID 11792863, PMID 11138012, PMID 9789033

Pathway: De Novo Triacylglycerol Biosynthesis TG(22:0/22:4(7Z,10Z,13Z,16Z)/22:0) (SMP0134271, PW135939)